One subsystem of Streptococcus_ratti_FA-1_=_DSM_20564_SEED_model (opencobra/COBRA.papers), a genome-scale metabolic model of Streptococcus ratti: 14 reactions and 13 genes.
The model file names no subsystems; reactions are grouped by the subsystem or pathway that their identifiers have in BiGG, VMH, KEGG or MetaCyc, so a group may be only a fragment of its pathway.

- ATP + L-Aspartate ⇌ ADP + 4-Phospho-L-aspartate in the cytosol_0. ATP:L-aspartate 4-phosphotransferase (EC 2.7.2.4), encoded by SRA_RS01955.
- NADPH + H+ + 4-Phospho-L-aspartate → NADP + Phosphate + L-Aspartate4-semialdehyde in the cytosol_0. L-Aspartate-4-semialdehyde:NADP+ oxidoreductase (phosphorylating) (EC 1.2.1.11), encoded by SRA_RS04970.
- NAD + L-Homoserine ⇌ NADH + H+ + L-Aspartate4-semialdehyde in the cytosol_0. L-Homoserine:NAD+ oxidoreductase (EC 1.1.1.3), encoded by SRA_RS04625.
- NADP + L-Homoserine ⇌ NADPH + H+ + L-Aspartate4-semialdehyde in the cytosol_0. L-Homoserine:NADP+ oxidoreductase (EC 1.1.1.3), encoded by SRA_RS04625.
- ATP + Glycerate ⇌ ADP + H+ + 3-Phosphoglycerate in the cytosol_0. ATP:(R)-glycerate 3-phosphotransferase (EC 2.7.1.31), encoded by SRA_RS08365.
- NAD + 3-Phosphoglycerate ⇌ NADH + H+ + 3-Phosphonooxypyruvate in the cytosol_0. 3-Phospho-D-glycerate:NAD+ 2-oxidoreductase (EC 1.1.1.95), encoded by SRA_RS02405.
- 2-Oxoglutarate + phosphoserine ⇌ L-Glutamate + 3-Phosphonooxypyruvate in the cytosol_0. 3-Phosphoserine:2-oxoglutarate aminotransferase (EC 2.6.1.52), encoded by SRA_RS02395.
- ATP + L-Homoserine ⇌ ADP + H+ + O-Phospho-L-homoserine in the cytosol_0. ATP:L-homoserine O-phosphotransferase (EC 2.7.1.39), encoded by SRA_RS04630.
- H2O + O-Phospho-L-homoserine → Phosphate + L-Threonine in the cytosol_0. O phospho L homoserine phosphate lyase adding waterL threonine forming (EC 4.2.3.1, 4.2.99.2), encoded by SRA_RS01735.
- L-Threonine → NH3 + 2-Oxobutyrate in the cytosol_0. L threonine ammonia lyase 2 oxobutanoate forming (EC 4.3.1.19), encoded by SRA_RS09405.
- H2O + phosphoserine → Phosphate + L-Serine in the cytosol_0. O phospho L serine phosphohydrolase (EC 3.1.3.3), encoded by SRA_RS03445.
- H2O + Glycine + 5-10-Methylenetetrahydrofolate ⇌ L-Serine + Tetrahydrofolate in the cytosol_0. 5,10-Methylenetetrahydrofolate:glycine hydroxymethyltransferase (EC 2.1.2.1), encoded by SRA_RS05050.
- L-Serine + Indoleglycerol phosphate → H2O + L-Tryptophan + Glyceraldehyde3-phosphate in the cytosol_0. L serine hydro lyase adding 1 C indol 3 ylglycerol 3 phosphate L tryptophan and glyceraldehyde 3 phosphate forming (EC 4.2.1.20), encoded by SRA_RS00300 and SRA_RS00305.
- H+ + S-Adenosyl-homocysteine + Sarcosine → Glycine + S-Adenosyl-L-methionine in the cytosol_0. S Adenosyl L methionine glycine N methyltransferase (EC 2.1.1.156, 2.1.1.162, 2.1.1.20), encoded by unknown gene.

Subsystem: Glycine, serine and threonine metabolism